One subsystem of AGORA2 Streptococcus pneumoniae PCS125219, a genome-scale metabolic model of Streptococcus pneumoniae PCS125219, version 2.01: 156 reactions and 110 genes.

reaction | equation | compartment | EC | gene rule | PMID
Demand for ATP, Cytosolic | ATP + Water -> ADP + proton + hydrogenphosphate | cytosol | - | - | -
DNA replication | -> DNA replication | cytosol | - | unknown gene and PCS125219_RS11455 and PCS125219_RS13090 and PCS125219_RS12410 and PCS125219_RS09415 and PCS125219_RS10365 and PCS125219_RS13095 and PCS125219_RS03170 and PCS125219_RS10730 and PCS125219_RS10740 and PCS125219_RS03165 and PCS125219_RS13535 and PCS125219_RS06590 and unknown gene and PCS125219_RS08125 and PCS125219_RS13850 and PCS125219_RS11250 and PCS125219_RS09830 and PCS125219_RS08205 and PCS125219_RS09435 and PCS125219_RS10205 and PCS125219_RS09255 and (PCS125219_RS0103100 or PCS125219_RS06660) | -
Protein biosynthesis | -> Protein biosynthesis | cytosol | - | PCS125219_RS05270 and PCS125219_RS03830 and PCS125219_RS03125 and PCS125219_RS03870 and PCS125219_RS13540 and PCS125219_RS03885 and PCS125219_RS09385 and PCS125219_RS03900 and PCS125219_RS03855 and PCS125219_RS05290 and PCS125219_RS05140 and PCS125219_RS08710 and PCS125219_RS03895 and PCS125219_RS06445 and PCS125219_RS03840 and PCS125219_RS06415 and PCS125219_RS04235 and PCS125219_RS03835 and PCS125219_RS10515 and PCS125219_RS03845 and PCS125219_RS03955 and PCS125219_RS03820 and unknown gene and PCS125219_RS11630 and PCS125219_RS03910 and PCS125219_RS09375 and PCS125219_RS03375 and unknown gene and PCS125219_RS03860 and PCS125219_RS08595 and PCS125219_RS11960 and PCS125219_RS04950 and PCS125219_RS03945 and PCS125219_RS03875 and PCS125219_RS08570 and PCS125219_RS04230 and PCS125219_RS08060 and PCS125219_RS11625 and PCS125219_RS05785 and PCS125219_RS03880 and PCS125219_RS13525 and PCS125219_RS03825 and PCS125219_RS03815 and PCS125219_RS03935 and PCS125219_RS03850 and PCS125219_RS03890 and PCS125219_RS08585 and PCS125219_RS04115 and PCS125219_RS03940 and PCS125219_RS04955 and PCS125219_RS03865 and PCS125219_RS11410 and PCS125219_RS12835 and PCS125219_RS05840 and PCS125219_RS08590 and PCS125219_RS12405 and PCS125219_RS13530 and PCS125219_RS04110 and PCS125219_RS11340 and PCS125219_RS04040 and PCS125219_RS04810 and PCS125219_RS09665 and PCS125219_RS03250 and PCS125219_RS03905 and PCS125219_RS09170 and PCS125219_RS11115 and PCS125219_RS11090 and PCS125219_RS06295 and PCS125219_RS07755 and PCS125219_RS05850 and PCS125219_RS03915 and PCS125219_RS03320 and PCS125219_RS05910 and PCS125219_RS04660 and (PCS125219_RS07690 or PCS125219_RS11155 or PCS125219_RS10520) and PCS125219_RS07750 and PCS125219_RS05755 | -
RNA transcription | -> RNA transcription | cytosol | - | PCS125219_RS03950 and unknown gene and PCS125219_RS05985 and PCS125219_RS08130 and PCS125219_RS12130 and PCS125219_RS07440 and PCS125219_RS12135 and PCS125219_RS13880 and unknown gene and PCS125219_RS06655 and PCS125219_RS13455 and PCS125219_RS11390 and PCS125219_RS13885 | -
Boundary reactions, cytosol, leaves the system: 5-deoxyribose; 5-Methylthio-D-ribose; Hydroquinone; Sodium; Ubiquinol-8; teichuronic acid (GlcA + GalNac, 45 repeating unit).
Boundary reactions, cytosol, both ways: 4,5-dihydroxy-2,3-pentanedione; Produced biomass; Peptidoglycan polymer (n-1 subunits).
Boundary reactions, extracellular space, both ways: meso-2,6-Diaminoheptanedioate; 4-Aminobenzoate; 4-Amino-5-hydroxymethyl-2-methylpyrimidine; 7-Aminoclonazepam; Tyr-194 of apo-glycogenin protein (primer for glycogen synthesis); Acetate; Acetaldehyde; N-acetyl-D-glucosamine; N-acetylneuraminate; Adenine; Adenosylcobalamin; L-alanyl-L-aspartate; L-alanyl-L-glutamine; L-alanyl-L-glutamate; L-alanylglycine; L-alanyl-L-histidine; L-alanyl-L-leucine; L-alanyl-L-threonine; 7-Amino Nitrozepam; L-arabinose; Arbutin; L-arginine; L-asparagine; L-aspartate; Biotin; calcium(2+); Cadmium; cellobiose; L-cysteinylglycine; Chloramphenicol; Chloride; Carbon dioxide; Co2+; Cu2+; L-cysteine; Clonazepam; Gemcitabine; 2,2-Difluorodeoxyuridine; Ethanol; formaldehyde; Fe2+; Fe3+; Folate; Formate; D-Fructose; D-Galactose; galactitol; D-Glucosamine; glycolaldehyde; D-glucose; D-glucuronate; L-glutamine; L-glutamate; Glycine; Glycyl-L-asparagine; Glycyl-L-aspartate; glycine betaine; Glycerol; Gly-Cys; Glycyl-L-glutamine; Glycyl-L-glutamate; glycogen, structure 2 (glycogenin-1,6-{7[1,4-Glc], 4[1,4-Glc]}); glycogen, structure 4 (glycogenin-1,6-{2[1,4-Glc], [1,4-Glc]}); glycogen, structure 5 (glycogenin-2[1,4-Glc]); Glycylleucine; Glycyl-L-methionine; Glycylphenylalanine; Glycylproline; Glycyl-L-tyrosine; proton; Water; Hydrogen sulfide; hyaluronan; hyaluronan degradation product 1; hyaluronan biosynthesis, precursor 1; Hg2+; L-histidine; L-isoleucine; Chicory inulin; potassium; Kestose (2 fru, 1 glc inulin-type fructo-oligosaccharide); Kestopentaose (4 fru, 1 glc inulin-type fructo-oligosaccharide); Kestotetraose (3 fru, 1 glc inulin-type fructo-oligosaccharide); L-lactate; Lactulose; Lactose; L-leucine; L-lysine; Maltose; Maltohexaose; maltotriose; D-Mannose; mannotriose (beta-1,4); D-Methionine; L-methionine; L-methionyl-L-alanine; L-methionine-R-sulfoxide; L-Methionine Sulfoxide; magnesium; Mn2+; D-Mannitol; Menaquinone 7; Sodium; Nicotinate; Nicotinamide; Nitrosochloramphenicol; Ammonium; NMN; Nitrate; Nitrazepam, Benzalin, Neozepam; O2; Ornithine; Lead; L-phenylalanine; Protoheme; hydrogenphosphate; (R)-Pantothenate; L-proline; Putrescine; Pyridoxine; Ubiquinone-8; Raffinose; Riboflavin; Salicin; D-glucitol; sulfate; Spermidine; Stachyose; Succinate; Sucrose; Thiamin; L-threonine; trimethylamine; Trimethylamine N-oxide; Trehalose; L-tryptophan; L-tyrosine; uracil; Urea; L-valine; Xanthine; aldehydo-D-xylose; Zinc.

Genes: PCS125219_RS11455, PCS125219_RS13090, PCS125219_RS12410, PCS125219_RS09415, PCS125219_RS10365, PCS125219_RS13095, PCS125219_RS03170, PCS125219_RS10730, PCS125219_RS10740, PCS125219_RS03165, PCS125219_RS13535, PCS125219_RS06590, PCS125219_RS08125, PCS125219_RS13850, PCS125219_RS11250, PCS125219_RS09830, PCS125219_RS08205, PCS125219_RS09435, PCS125219_RS10205, PCS125219_RS09255, PCS125219_RS0103100, PCS125219_RS06660, PCS125219_RS05270, PCS125219_RS03830, PCS125219_RS03125, PCS125219_RS03870, PCS125219_RS13540, PCS125219_RS03885, PCS125219_RS09385, PCS125219_RS03900, PCS125219_RS03855, PCS125219_RS05290, PCS125219_RS05140, PCS125219_RS08710, PCS125219_RS03895, PCS125219_RS06445, PCS125219_RS03840, PCS125219_RS06415, PCS125219_RS04235, PCS125219_RS03835, PCS125219_RS10515, PCS125219_RS03845, PCS125219_RS03955, PCS125219_RS03820, PCS125219_RS11630, PCS125219_RS03910, PCS125219_RS09375, PCS125219_RS03375, PCS125219_RS03860, PCS125219_RS08595, PCS125219_RS11960, PCS125219_RS04950, PCS125219_RS03945, PCS125219_RS03875, PCS125219_RS08570, PCS125219_RS04230, PCS125219_RS08060, PCS125219_RS11625, PCS125219_RS05785, PCS125219_RS03880, PCS125219_RS13525, PCS125219_RS03825, PCS125219_RS03815, PCS125219_RS03935, PCS125219_RS03850, PCS125219_RS03890, PCS125219_RS08585, PCS125219_RS04115, PCS125219_RS03940, PCS125219_RS04955, PCS125219_RS03865, PCS125219_RS11410, PCS125219_RS12835, PCS125219_RS05840, PCS125219_RS08590, PCS125219_RS12405, PCS125219_RS13530, PCS125219_RS04110, PCS125219_RS11340, PCS125219_RS04040, PCS125219_RS04810, PCS125219_RS09665, PCS125219_RS03250, PCS125219_RS03905, PCS125219_RS09170, PCS125219_RS11115, PCS125219_RS11090, PCS125219_RS06295, PCS125219_RS07755, PCS125219_RS05850, PCS125219_RS03915, PCS125219_RS03320, PCS125219_RS05910, PCS125219_RS04660, PCS125219_RS07690, PCS125219_RS11155, PCS125219_RS10520, PCS125219_RS07750, PCS125219_RS05755, PCS125219_RS03950, PCS125219_RS05985, PCS125219_RS08130, PCS125219_RS12130, PCS125219_RS07440, PCS125219_RS12135, PCS125219_RS13880, PCS125219_RS06655, PCS125219_RS13455, PCS125219_RS11390, PCS125219_RS13885

Subsystem: Exchange/demand reaction